Cell wall in an organism or community that the file does not name
Subsystem of 978_or_mb1_mdr_rdr_dp_mb2_lib_bz_fix (JorgeAEP/JorgeEspejel_MasterThesis), a genome-scale metabolic model of an organism or community that the file does not name. It holds 8 reactions and 2 genes.
The model file names no subsystems; reactions are grouped by the subsystem or pathway that their identifiers have in BiGG, VMH, KEGG or MetaCyc, so a group may be only a fragment of its pathway.

1. Lipoteichoic acid synthesis  n24   linked  glucose substituted
   2400 UDPglucose + 2400 CDPglycerol + Diglucosyl 1 2 diacylglycerol -> 2400 CMP + 4800 H+ + 2400 UDP + Lipoteichoic acid n24 linked glucose substituted  (cytosol)

2. Lipoteichoic acid synthesis  n24   linked  N acetylglucosamine substituted
   2400 UDP-N-acetyl-D-glucosamine + 2400 CDPglycerol + Diglucosyl 1 2 diacylglycerol -> 2400 CMP + 4800 H+ + 2400 UDP + Lipoteichoic acid n24 linked N acetyl D glucosamine  (cytosol)

3. Lipoteichoic acid synthesis  n24   unliked  D alanine substituted
   2400 D-Alanine + 2400 ATP + 2400 H2O + 2400 CDPglycerol + Diglucosyl 1 2 diacylglycerol -> 2400 AMP + 2400 CMP + 4800 H+ + 2400 Diphosphate + Lipoteichoic acid n24 linked D alanine substituted  (cytosol)

4. Lipoteichoic acid synthesis  n24   linked  unsubstituted
   2400 CDPglycerol + Diglucosyl 1 2 diacylglycerol -> 2400 CMP + 2400 H+ + Lipoteichoic acid n24 linked unsubstituted  (cytosol)

5. Peptidoglycan subunit synthesis
   Undecaprenyl-diphospho-N-acetylmuramoyl-(N-acetylglucosamine)-L-alanyl-gamma-D-glutamyl-L-lysyl-D-alanyl-D-alanine -> H+ + Peptidoglycan subunit of Bacillus subtilis C40H62N8O21 + Undecaprenyl diphosphate  (cytosol)

6. Glycerol teichoic acid  n45   unlinked  unsubstituted
   45 CDPglycerol + UDP-N-acetyl-D-glucosamine + UDP-N-acetyl-D-mannosamine -> 45 CMP + Glycerol teichoic acid n45 unlinked unsubstituted + 46 H+ + UDP + UMP  (cytosol)
   Genes: JMOCGI_01236 and JMOCGI_01237

7. Glycerol teichoic acid  n45   unlinked  D ala substituted
   45 D-Alanine + 45 ATP + 45 CDPglycerol + 45 H2O + UDP-N-acetyl-D-glucosamine + UDP-N-acetyl-D-mannosamine -> 45 AMP + 45 CMP + Glycerol teichoic acid n45 unlinked D ala substituted + 91 H+ + 45 Diphosphate + UDP + UMP  (cytosol)
   Genes: JMOCGI_01236 and JMOCGI_01237

8. Glycerol teichoic acid  n45   unlinked  glucose substituted
   45 CDPglycerol + H2O + UDP-N-acetyl-D-glucosamine + UDP-N-acetyl-D-mannosamine + 45 UDPglucose -> 45 CMP + Glycerol teichoic acid n45 unlinked glucose substituted + 91 H+ + 46 UDP + UMP  (cytosol)
   Genes: JMOCGI_01236 and JMOCGI_01237

Genes: JMOCGI_01236, JMOCGI_01237